Folate biosynthesis in Bacteroides uniformis
Subsystem of 820.5511 (emmamglass/PATHGENN), a genome-scale metabolic model of Bacteroides uniformis. It holds 16 reactions and 17 genes.
The model file names no subsystems; reactions are grouped by the subsystem or pathway that their identifiers have in BiGG, VMH, KEGG or MetaCyc, so a group may be only a fragment of its pathway.
Gene identifiers with a prefix, such as hmr:Hipma_1247, appear to be sequence matches in KEGG and can belong to other species.

1. Gtp 8,9-Hydrolase (rxn00302_c), EC 3.5.4.16
   H2O + GTP -> Formamidopyrimidine nucleoside triphosphate + H+  (cytosol)
   Genes: hmr:Hipma_1247 or bun:Bun01g_00870 or wsu:WS2117

2. Formamidopyrimidine Nucleoside Triphosphate Amidohydrolase (rxn03419_c), EC 3.5.4.16
   H2O + Formamidopyrimidine nucleoside triphosphate <-> 2,5-Diaminopyrimidine nucleoside triphosphate + Formate + H+  (cytosol)
   Genes: hmr:Hipma_1247 or bun:Bun01g_00870 or wsu:WS2117

3. 2,5-Diaminopyrimidine Nucleoside Triphosphate Mutase (rxn03421_c), EC 3.5.4.16
   2,5-Diaminopyrimidine nucleoside triphosphate <-> 2,5-Diamino-6-(5'-triphosphoryl-3',4'-trihydroxy-2'-oxopentyl)- amino-4-oxopyrimidine  (cytosol)
   Genes: hmr:Hipma_1247 or bun:Bun01g_00870 or wsu:WS2117

4. 2-Amino-4-Hydroxy-6-(Erythro-1,2,3-Trihydroxypropyl) Dihydropteridine Triphosphate Hydrolase (rxn03174_c), EC 3.5.4.16
   2,5-Diamino-6-(5'-triphosphoryl-3',4'-trihydroxy-2'-oxopentyl)- amino-4-oxopyrimidine -> H2O + 7,8-Dihydroneopterin 3'-triphosphate  (cytosol)
   Genes: hmr:Hipma_1247 or bun:Bun01g_00870 or wsu:WS2117

5. 2-Amino-4-Hydroxy-6-(Erythro-1,2,3-Trihydroxypropyl) Dihydropteridine Triphosphate Lyase (rxn02986_c), EC 4.2.3.12
   7,8-Dihydroneopterin 3'-triphosphate <-> Triphosphate + 6-Pyruvoyltetrahydropterin  (cytosol)
   Genes: bun:Bun01g_19740

6. 7,8-Dihydroneopterin 3'-Triphosphate Acetaldehyde-Lyase (6-Carboxy-5,6,7,8-Tetrahydropterin And Triphosphate-Forming) (rxn16806_c), EC 4.1.2.50
   H2O + 7,8-Dihydroneopterin 3'-triphosphate <-> 2-amino-4-oxo-3,4,5,6,7,8-hexahydropteridine-6-carboxylate + Acetaldehyde + H+ + Triphosphate  (cytosol)
   Genes: bun:Bun01g_19740

7. 2-Amino-4-Hydroxy-6-(Erythro-1,2,3-Trihydroxypropyl) Dihydropteridine Triphosphate Phosphohydrolase (Alkaline Optimum) (rxn03167_c), EC 3.1.3.1
   3 H2O + 7,8-Dihydroneopterin 3'-triphosphate -> Dihydroneopterin + 3 Phosphate + 2 H+  (cytosol)
   Genes: bun:Bun01g_00700 or bun:Bun01g_03380 or llm:llmg_1854

8. Dihydroneopterin Aldolase (rxn30368_c), EC 4.1.2.25
   Dihydroneopterin <-> Glycolaldehyde + 6-hydroxymethyl dihydropterin  (cytosol)
   Genes: bun:Bun01g_00050

9. 2-amino-4-hydroxy-6-hydroxymethyldihydropteridine diphosphokinase (rxn30396_c), EC 2.7.6.3
   6-hydroxymethyl dihydropterin + ATP <-> 2-Amino-4-hydroxy-6-hydroxymethyl-7-8-dihydropteridinediphosphate + AMP + 2 H+  (cytosol)
   Genes: bun:Bun01g_27060 or bun:Bun01g_07610

10. (2-amino-4-hydroxy-7,8-dihydropteridin-6-yl)methyl-diphosphate:4-aminobenzoate 2-amino-4-hydroxydihydropteridine-6-methenyltransferase (rxn30380_c), EC 2.5.1.15
   ABEE + 2-Amino-4-hydroxy-6-hydroxymethyl-7-8-dihydropteridinediphosphate -> PPi + Dihydropteroate  (cytosol)
   Genes: bun:Bun01g_03480

11. 7,8-dihydrofolate synthetase (rxn19488_c), EC 6.3.2.12, 6.3.2.17
   Dihydropteroate + ATP + L-Glutamate -> ADP + Phosphate + H+ + Dihydrofolate  (cytosol)
   Genes: bun:Bun01g_31260

12. 2-Amino-4-hydroxy-6-hydroxymethyl-7,8-dihydropteridine:4- (rxn30369_c), EC 2.5.1.15
   ABEE + 6-hydroxymethyl dihydropterin <-> H2O + Dihydropteroate  (cytosol)
   Genes: bun:Bun01g_03480

13. Molybdenum Cofactor Biosynthesis Protein 1 (rxn24829_c), EC 4.1.99.18
   H2O + GTP -> 8-amino-2,12,12-trihydroxy-4,4a,5a,6,9,10,11,11a,12,12a-decahydro-[1,3,2]dioxaphosphinino[4',5':5,6]pyrano[3,2-g]pteridine 2-oxide + PPi + H+  (cytosol)
   Genes: mja:MJ_0824 or mtuh:I917_06110

14. 7-carboxy-7-carbaguanine:ammonia ligase (ADP-forming) (rxn16824_c), EC 6.3.4.20
   2-amino-4-oxo-4,7-dihydro-3H-pyrrolo[2,3-d]pyrimidine-5-carboxylate + ATP + NH3 -> 7-Cyano-7-deazaguanine + H2O + ADP + Phosphate + H+  (cytosol)
   Genes: bun:Bun01g_31740

15. Aminodeoxychorismate Synthase (rxn20499_c), EC 2.6.1.85
   L-Glutamine + Chorismate <-> L-Glutamate + ADC  (cytosol)
   Genes: bun:Bun01g_15060

16. Aminodeoxychorismate Lyase (rxn19071_c), EC 4.1.3.38
   ADC -> ABEE + Pyruvate + H+  (cytosol)
   Genes: bun:Bun01g_15050

Genes: bun:Bun01g_19740, bun:Bun01g_27060, bun:Bun01g_07610, hmr:Hipma_1247, bun:Bun01g_00870, wsu:WS2117, bun:Bun01g_15050, bun:Bun01g_00700, bun:Bun01g_03380, llm:llmg_1854, bun:Bun01g_00050, mja:MJ_0824, mtuh:I917_06110, bun:Bun01g_31740, bun:Bun01g_31260, bun:Bun01g_03480, bun:Bun01g_15060